m9-EX_glc__D_e:10.0-EX_thr__L_e:6.67Context_Model (extrevaro/e-merlin): Intracellular demand
Organism: Escherichia coli str. K-12 substr. MG1655
4 reactions.
The model file names no subsystems; reactions are grouped by the subsystem or pathway that their identifiers have in BiGG, VMH, KEGG or MetaCyc, so a group may be only a fragment of its pathway.

Boundary reactions, cytosol, leaves the system: P-Cresol; 5'-deoxyribose; S-Adenosyl-4-methylthio-2-oxobutanoate; (2R,4S)-2-methyl-2,3,3,4-tetrahydroxytetrahydrofuran.